Fructose and mannose metabolism in Ligilactobacillus aviarius
Subsystem of Lactobacillus aviarius strain UMNLAv3 (Tjmoutinho/Lactobacillus), a genome-scale metabolic model of Ligilactobacillus aviarius. It holds 6 reactions and 6 genes.
The model file names no subsystems; reactions are grouped by the subsystem or pathway that their identifiers have in BiGG, VMH, KEGG or MetaCyc, so a group may be only a fragment of its pathway.

reaction | equation | compartment | EC | gene rule | PMID
ATP:6-deoxy-L-galactose 1-phosphotransferase | ATP + L-Fucose <=> ADP + H+ + L-Fucose 1-phosphate | cytosol | 2.7.1.52 | 1606__SBML_DOT6SBML_DOT__peg_._825 | -
ATP:D-fructose 1-phosphotransferase | ATP + D-Fructose <=> ADP + H+ + D-fructose-1-phosphate | cytosol | 2.7.1.3 | 1606__SBML_DOT6SBML_DOT__peg_._363 | -
ATP:D-fructose-1-phosphate 6-phosphotransferase | ATP + D-fructose-1-phosphate <=> ADP + H+ + D-fructose-1,6-bisphosphate | cytosol | 2.7.1.56 | 1606__SBML_DOT6SBML_DOT__peg_._825 or 1606__SBML_DOT6SBML_DOT__peg_._1537 | -
D-Fructose 1-phosphate D-glyceraldehyde-3-phosphate-lyase | D-fructose-1-phosphate <=> Glycerone-phosphate + D-Glyceraldehyde | cytosol | 4.1.2.13 | 1606__SBML_DOT6SBML_DOT__peg_._398 | -
L-Rhamnulose-1-phosphate lactaldehyde-lyase | L-Rhamnulose 1-phosphate <=> Glycerone-phosphate + L-Lactaldehyde | cytosol | 4.1.2.19 | 1606__SBML_DOT6SBML_DOT__peg_._1402 | -
D-Mannose 6-phosphate 1,6-phosphomutase | D-mannose-6-phosphate <=> D-Mannose1-phosphate | cytosol | 5.4.2.8 | 1606__SBML_DOT6SBML_DOT__peg_._779 | -

Genes: 1606__SBML_DOT6SBML_DOT__peg_._825, 1606__SBML_DOT6SBML_DOT__peg_._1537, 1606__SBML_DOT6SBML_DOT__peg_._363, 1606__SBML_DOT6SBML_DOT__peg_._398, 1606__SBML_DOT6SBML_DOT__peg_._1402, 1606__SBML_DOT6SBML_DOT__peg_._779